Cysteine metabolism in Saccharomyces cerevisiae
Subsystem of Lahtvee2016 - Automatically generated model for S. cerevisiae - etoh60_2 (BioModels MODEL1511100007), a genome-scale metabolic model of Saccharomyces cerevisiae. It holds 9 reactions.

1. ADP-sulfurylase (APA1_3_OLD), EC 2.7.7.5
   ADP + sulfate -> 5'-adenylyl sulfate + phosphate  (cytosol)

2. Adenylyl-sulfate kinase (r1147), EC 2.7.1.25
   5'-adenylyl sulfate + ATP -> ADP + 3'-phospho-5'-adenylyl sulfate  (cytosol)

3. Phosphoadenosine phosphosulfate reductase (MET16_OLD), EC 1.8.4.8
   3'-phospho-5'-adenylyl sulfate + reduced thioredoxin -> adenosine 3',5'-bisphosphate + sulfite + oxidized thioredoxin  (cytosol)

4. 3'(2'),5'-bisphosphate nucleotidase (r1150), EC 3.1.3.7
   adenosine 3',5'-bisphosphate + H2O -> AMP + phosphate  (cytosol)

5. Sulfite reductase [NADPH] subunit beta (ECM17_OLD), EC 1.8.1.2
   3 NADPH + sulfite <-> 3 NADP(+) + H2S + 3 H2O  (cytosol)

6. Putative cysteine synthase (r0595), EC 2.5.1.47
   O-acetyl-L-serine + H2S -> acetate + L-cysteine  (cytosol)

7. Homoserine O-acetyltransferase (r0600), EC 2.3.1.31
   acetyl-CoA + L-homoserine <-> CoA + O-acetyl-L-homoserine  (cytosol)

8. Sulfate adenylyltransferase (r1151), EC 2.7.7.4
   ATP + sulfate -> 5'-adenylyl sulfate + diphosphate  (cytosol)

9. Serine transacetylase (r0593), EC 2.3.1.30
   acetyl-CoA + L-serine -> CoA + O-acetyl-L-serine  (cytosol)